One subsystem of Path2Models BMID000000141159, a genome-scale metabolic model of Bacteroides fragilis (strain YCH46): 28 reactions and 33 genes.
The model assigns no subsystems; reactions are grouped by the KEGG pathway of their KEGG reaction, so a group may be only a fragment of its pathway. Arrows are two-way because the pipeline did not curate directions.

reaction | equation | compartment | EC | gene rule | PMID
5-phosphoribosylamine:diphosphate phospho-alpha-D-ribosyltransferase (glutamate-amidating) | H2O + L-glutamine zwitterion + 5-phosphoribosyl diphosphate ⇌ diphosphate(3-) + 5-phosphonato-D-ribosylaminium(1-) + L-glutamate | intracellular | 2.4.2.14 | BF1301 | -
hydrogen-carbonate:L-glutamine amido-ligase (ADP-forming, carbamate-phosphorylating) | H2O + 2 ATP + L-glutamine zwitterion + bicarbonate ⇌ 2 H(+) + carbamoyl phosphate(2-) + 2 ADP + L-glutamate + phosphate | intracellular | 6.3.5.5 | BF2635 or BF2636 or BF4035 | -
carbamoyl-phosphate:L-aspartate carbamoyltransferase | H(+) + N-carbamoyl-L-aspartate(2-) + phosphate ⇌ carbamoyl phosphate(2-) + L-aspartate(1-) | intracellular | 2.1.3.2 | BF2207 or BF2208 | -
IMP:L-aspartate ligase (GDP-forming) | H(+) + IMP(2-) + L-aspartate(1-) + GTP ⇌ 2 H(+) + GDP(2-) + N(6)-(1,2-dicarboxylatoethyl)-AMP(4-) + phosphate | intracellular | 6.3.4.4 | BF3421 | -
N6-(1,2-dicarboxyethyl)AMP AMP-lyase (fumarate-forming) | AMP + fumarate(2-) ⇌ N(6)-(1,2-dicarboxylatoethyl)-AMP(4-) | intracellular | 4.3.2.2 | BF4018 | -
L-aspartate:ammonia ligase (AMP-forming) | H(+) + diphosphate(3-) + AMP + L-asparagine zwitterion ⇌ NH4(+) + ATP + L-aspartate(1-) | intracellular | 6.3.1.1, 6.3.5.4 | BF3815 or BF0607 or BF2639 or BF2658 or BF4215 | -
L-aspartate:L-glutamine amido-ligase (AMP-forming) | H2O + ATP + L-glutamine zwitterion + L-aspartate(1-) ⇌ H(+) + diphosphate(3-) + AMP + L-asparagine zwitterion + L-glutamate | intracellular | 6.3.5.4 | BF2639 or BF0607 or BF2658 or BF3815 or BF4215 or BF1005 | -
L-Asparagine amidohydrolase | NH4(+) + L-aspartate(1-) ⇌ L-asparagine zwitterion + H2O | intracellular | 3.5.1.1, 3.5.1.38, 3.5.5.4 | BF0607 or BF2658 or BF4215 or BF2639 or BF3815 | -
L-Aspartate:2-oxoglutarate aminotransferase | oxaloacetate + L-glutamate ⇌ 2-oxoglutarate + L-aspartate(1-) | intracellular | 2.6.1.1 | BF0595 or BF1588 | -
L-Glutamate:NADP+ oxidoreductase (transaminating) | H(+) + 2-oxoglutarate + L-glutamine zwitterion + NADPH ⇌ NADP(+) + 2 L-glutamate | intracellular | 1.4.1.13 | BF1005 or BF0595 or BF1588 or BF3607 or BF3635 or BF2639 | -
L-glutamate:NAD+ oxidoreductase (transaminating) | H(+) + NADH(2-) + 2-oxoglutarate + L-glutamine zwitterion ⇌ NAD(+) + 2 L-glutamate | intracellular | 1.4.1.14 | BF1005 or BF0595 or BF1588 or BF3607 or BF3635 or BF2639 | -
L-Glutamate:NADP+ oxidoreductase (deaminating) | H2O + NADP(+) + L-glutamate ⇌ H(+) + NH4(+) + 2-oxoglutarate + NADPH | intracellular | 1.4.1.13, 1.4.1.2, 1.4.1.3, 1.4.1.4 | BF3607 or BF3635 or BF0595 or BF1005 or BF1588 | -
L-glutamate:NAD+ oxidoreductase (deaminating) | H2O + NAD(+) + L-glutamate ⇌ H(+) + NADH(2-) + NH4(+) + 2-oxoglutarate | intracellular | 1.4.1.2, 1.4.1.3, 1.4.1.4 | BF3607 or BF3635 or BF0595 or BF1005 or BF1588 | -
L-Alanine:2-oxoglutarate aminotransferase | pyruvate + L-glutamate ⇌ 2-oxoglutarate + L-alanine zwitterion | intracellular | 2.6.1.2 | BF1475 or BF0595 or BF1588 | -
L-aspartate 4-carboxy-lyase (L-alanine-forming) | H(+) + L-aspartate(1-) ⇌ CO(2) + L-alanine zwitterion | intracellular | 4.1.1.12 | BF1517 | -
L-Alanine:NAD+ oxidoreductase (deaminating) | H2O + L-alanine zwitterion + NAD(+) ⇌ H(+) + NADH(2-) + NH4(+) + pyruvate | intracellular | 1.4.1.1 | BF1475 | -
(S)-1-pyrroline-5-carboxylate:NAD+ oxidoreductase | 2 H2O + (S)-1-pyrroline-5-carboxylate + NAD(+) ⇌ H(+) + NADH(2-) + L-glutamate | intracellular | 1.5.1.-, 1.5.1.12 | BF3796 | -
L-glutamate 1-carboxy-lyase (4-aminobutanoate-forming) | H(+) + L-glutamate ⇌ CO(2) + 4-aminobutanoate | intracellular | 4.1.1.15, 4.1.1.19 | BF0454 | -
L-Glutamate:ammonia ligase (ADP-forming) | H(+) + L-glutamine zwitterion + ADP + phosphate ⇌ NH4(+) + ATP + L-glutamate | intracellular | 6.3.1.2 | BF1040 or BF2249 or BF0455 | -
L-Glutamine amidohydrolase | H2O + L-glutamine zwitterion ⇌ NH4(+) + L-glutamate | intracellular | 1.4.1.13, 1.4.7.1, 3.5.1.2, 3.5.1.38, 4.3.3.6, 6.3.5.4, 6.3.5.5 | BF0455 or BF1040 or BF2249 | -
(S)-1-pyrroline-5-carboxylate:NADP+ oxidoreductase | 2 H2O + (S)-1-pyrroline-5-carboxylate + NADP(+) ⇌ H(+) + NADPH + L-glutamate | intracellular | 1.5.1.12 | BF3796 | -
L-glutamine:D-fructose-6-phosphate isomerase (deaminating) | L-glutamine zwitterion + beta-D-fructofuranose 6-phosphate(2-) ⇌ 2-ammonio-2-deoxy-D-glucopyranose 6-phosphate(1-) + L-glutamate | intracellular | 2.6.1.16 | BF2638 or BF0984 or BF3116 or BF4513 | -
L-Aspartic acid:oxygen oxidoreductase (deaminating) | H2O + dioxygen + L-aspartate(1-) ⇌ NH4(+) + hydrogen peroxide + oxaloacetate | intracellular | 1.4.3.15, 1.4.3.16, 1.4.3.2 | BF0022 | -
L-Aspartate ammonia-lyase | NH4(+) + fumarate(2-) ⇌ L-aspartate(1-) | intracellular | 3.5.1.38, 4.3.1.1 | BF4213 | -
L-Citrulline:L-aspartate ligase (AMP-forming) | H(+) + diphosphate(3-) + AMP + (N(omega)-L-arginino)succinate(1-) ⇌ L-citrulline zwitterion + ATP + L-aspartate(1-) | intracellular | 6.3.4.5 | BF0533 | -
L-alanine:oxaloacetate aminotransferase | pyruvate + L-aspartate(1-) ⇌ L-alanine zwitterion + oxaloacetate | intracellular | 2.6.1.12 | BF1475 | -
L-Alanine:glyoxylate aminotransferase | pyruvate + glycine ⇌ L-alanine zwitterion + glyoxylate | intracellular | 2.6.1.44 | BF1475 | -
2-(Nomega-L-arginino)succinate arginine-lyase (fumarate-forming) | L-argininium(1+) + fumarate(2-) ⇌ (N(omega)-L-arginino)succinate(1-) | intracellular | 4.3.2.1 | BF0512 | -

Genes: BF1301, BF4018, BF3421, BF2635, BF2636, BF4035, BF2207, BF2208, BF3815, BF0607, BF2639, BF2658, BF4215, BF1005, BF1517, BF0022, BF0595, BF1588, BF0533, BF4213, BF0512, BF1475, BF3607, BF3635, BF0454, BF1040, BF2249, BF0455, BF3796, BF2638, BF0984, BF3116, BF4513

Subsystem: Alanine, aspartate and glutamate metabolism